Organism: Escherichia coli
Category: Metabolic

Summary
Phospholipids are membrane components in E. coli. The major phospholipids of E. coli are phosphatidylethanolamine, phosphatidylglycerol and cardiolipin. All phospholipids contain sn-glycerol-3-phosphate esterified with fatty acids at the sn-1 and sn-2 positions. The reaction starts from a glycerone phosphate (dihydroxyacetone phosphate) produced in glycolysis. The glycerone phosphate is transformed to a sn-glycerol 3-phosphate (glycerol 3 phosphate) by NADPH driven glycerol-3-phosphate dehydrogenase. Sn-glycerol 3-phosphate is transformed to a 1-acyl-sn-glycerol 3-phosphate(1-oleyl-2-lyso-phosphatidate , 1-palmitoylglycerol 3-phosphate , 1-stearoyl-sn-glycerol 3-phosphate). This can be achieve by a sn-glycerol-3-phosphate 1-0-acyltransferase that interacts either with a long-chain acyl-CoA or with an acyl-[acp]. The 1-acyl-sn-glycerol 3-phosphate is transformed into a 1,2-diacyl-sn-glycerol 3-phosphate through a 1-acylglycerol-3-phosphate O-acyltransferase. This compound is then converted into a CPD-diacylglycerol through a CTP (phosphatidate cytididyltransferase. CPD-diacylglycerol can be transformed either to a L-1-phosphatidylserine or a L-1-phosphatidylglycerol-phosphate through a phosphatidylserine synthase or a phosphatidylglycerophosphate synthase respectively. The L-1-phosphatidylserine transforms into L-1-phosphatidylethanolamine through a phosphatidylserine decarboxylase, o the other hand L-1-phosphatidylglycerol-phosphate gets transformed into a L-1-phosphatidyl-glycerol through a phosphatidylglycerophosphatase. These 2 products combines produce a cardiolipin and a ethanolamine. The L-1 phosphatidyl-glycerol can also interact with cardiolipin synthase resulting in a glycerol and a cardiolipin.

References
PMID 26443744

Pathway: Phospholipid Biosynthesis CL(10:0/15:1(9Z)/20:1(11Z)/27:1(9Z)) (PW756724)